One subsystem of MegaModel for ASV00001;seqs=10697401;samples=1978 from 2 members (ModelSEED/MicrobiomeNotebooks), a genome-scale metabolic model of an organism or community that the file does not name: 18 reactions and 26 genes.
The model file names no subsystems; reactions are grouped by the subsystem or pathway that their identifiers have in BiGG, VMH, KEGG or MetaCyc, so a group may be only a fragment of its pathway.

reaction | equation | compartment | EC | gene rule | PMID
Aminobutyraldehyde Dehydrogenase | 4-Aminobutanal + H2O + NAD+ -> 4-Aminobutanoate + 2 H+ + NADH | cytosol | 1.2.1.-, 1.2.1.19, 1.2.1.3 | ADH70_RS08425 | -
acetylornithine transaminase | N(2)-acetyl-L-ornithine + 2-Oxoglutarate <-> 2-acetamido-5-oxopentanoate + L-glutamate | cytosol | 2.6.1.11 | ADH70_RS11955 | -
N-acetyl-g-glutamyl-phosphate reductase | 2-acetamido-5-oxopentanoate + NADP+ + phosphate <-> N-acetyl-L-gamma-glutamyl phosphate(3-) + H+ + NADPH | cytosol | 1.2.1.38 | ADH70_RS11970 | -
N-acetylglutamate synthase | Acetyl-CoA + L-glutamate -> N-acetyl-L-glutamate(2-) + CoA + H+ | cytosol | 2.3.1.1 | ADH70_RS11965 | -
acetylglutamate kinase | N-acetyl-L-glutamate(2-) + ATP -> N-acetyl-L-gamma-glutamyl phosphate(3-) + ADP | cytosol | 2.7.2.8 | ADH70_RS11960 | -
glutamate 5-kinase | ATP + L-glutamate -> ADP + L-Glutamate 5-phosphate | cytosol | 2.7.2.11 | ADH70_RS05325 | -
Glutamate-5-semialdehyde dehydrogenase, reversible | L-Glutamate 5-phosphate + H+ + NADPH <-> L-Glutamate 5-semialdehyde + NADP+ + phosphate | cytosol | 1.2.1.41 | ADH70_RS22915 | -
L-Glutamate 5-Semialdehyde Dehydratase (Spontaneous) | L-Glutamate 5-semialdehyde -> 1-Pyrroline-5-carboxylate + H2O + H+ | cytosol | - | - | -
L-ProlineNADP+ 5-oxidoreductase | NADP+ + L-proline <-> 1-Pyrroline-5-carboxylate + 2 H+ + NADPH | cytosol | 1.5.1.2 | ADH70_RS09590 | -
Carbamate kinase | ATP + CO2 + Ammonium -> ADP + Carbamoyl phosphate + 2 H+ | cytosol | - | ADH70_RS10950 or ADH70_RS00905 | -
ornithine carbamoyltransferase | Carbamoyl phosphate + Ornithine <-> L-citrulline + H+ + phosphate | cytosol | 2.1.3.3 | ADH70_RS10945 | -
Argininosuccinate Synthase | L-citrulline + L-aspartate + ATP -> AMP + N(omega)-(L-Arginino)succinate + H+ + Diphosphate | cytosol | 6.3.4.5 | ADH70_RS11975 | -
Argininosuccinate Lyase | N(omega)-(L-Arginino)succinate <-> L-arginine + Fumarate | cytosol | 4.3.2.1 | ADH70_RS02735 | -
Carbamoyl-Phosphate Synthase (Glutamine-Hydrolysing) | 2 ATP + L-glutamine + H2O + Bicarbonate -> 2 ADP + Carbamoyl phosphate + L-glutamate + 2 H+ + phosphate | cytosol | 6.3.5.5 | ADH70_RS00870 and (ADH70_RS00875 or ADH70_RS03010 or ADH70_RS15860) | -
L-Erythro-4-Hydroxyglutamate:2-Oxoglutarate Aminotransferase | erythro-4-hydroxy-L-glutamate(1-) + 2-Oxoglutarate -> 4-hydroxy-2-oxoglutarate(2-) + L-glutamate | cytosol | 2.6.1.1 | ADH70_RS01180 or ADH70_RS17905 or ADH70_RS08145 or ADH70_RS21790 or ADH70_RS06775 or ADH70_RS03305 or ADH70_RS04710 | -
methylthioadenosine nucleosidase | 5-Methylthioadenosine + H2O -> 5-Methylthio-D-ribose + Adenine | cytosol | 3.2.2.16 | ADH70_RS20525 and ADH70_RS20525 | -
ornithine cyclodeaminase | Ornithine -> Ammonium + L-proline | cytosol | 4.3.1.12 | ADH70_RS13195 | -
L-ProlineNAD+ 5-Oxidoreductase | NAD+ + L-proline -> 1-Pyrroline-5-carboxylate + 2 H+ + NADH | cytosol | 1.5.1.2, 1.5.99.8 | ADH70_RS09590 | -

Subsystem: Arginine and proline metabolism